F_prausnitzii_A2165 (cumbof/muODE): PWY-8017-2
Organism: an organism or community that the file does not name
12 reactions and 4 genes.

- 2-Oxoglutarate + L-Aspartate <-> L-Glutamate + Oxaloacetate in the cytosol. L-Aspartate:2-oxoglutarate aminotransferase (EC 2.6.1.1, 2.6.1.57, 2.6.1.27), encoded by CP022479_1_1022 or CP022479_1_1476 or CP022479_1_209.
- 2-Oxoglutarate + L-Tryptophan <-> L-Glutamate + Indolepyruvate in the cytosol. L-Tryptophan:2-oxoglutarate aminotransferase (EC 2.6.1.1, 2.6.1.57, 2.6.1.27), encoded by CP022479_1_1022 or CP022479_1_1476 or CP022479_1_209.
- 2-Oxoglutarate + L-Phenylalanine <-> L-Glutamate + Phenylpyruvate in the cytosol. L-Phenylalanine:2-oxoglutarate aminotransferase (EC 2.6.1.1, 2.6.1.57, 2.6.1.27), encoded by CP022479_1_1022 or CP022479_1_1476 or CP022479_1_209.
- 2-Oxoglutarate + L-Tyrosine <-> L-Glutamate + p-hydroxyphenylpyruvate in the cytosol. L-Tyrosine:2-oxoglutarate aminotransferase (EC 2.6.1.1, 2.6.1.57, 2.6.1.27), encoded by CP022479_1_1022 or CP022479_1_1476 or CP022479_1_209.
- 2-Oxoglutarate + L-Cysteine <-> L-Glutamate + Mercaptopyruvate in the cytosol. L-Cysteine:2-oxoglutarate aminotransferase (EC 2.6.1.1, 2.6.1.57, 2.6.1.27), encoded by CP022479_1_1022 or CP022479_1_1476 or CP022479_1_209.
- 2-Oxoglutarate + L-Cysteate <-> L-Glutamate + 3-Sulfopyruvate in the cytosol. L-Cysteate:2-oxoglutarate aminotransferase (EC 2.6.1.1, 2.6.1.57, 2.6.1.27), encoded by CP022479_1_1022 or CP022479_1_1476 or CP022479_1_209.
- 2-Oxoglutarate + 3-Sulfinoalanine <-> L-Glutamate + 3-Sulfinopyruvate in the cytosol. 3-Sulfino-L-alanine:2-oxoglutarate aminotransferase (EC 2.6.1.1, 2.6.1.57, 2.6.1.27), encoded by CP022479_1_1022 or CP022479_1_1476 or CP022479_1_209.
- 2-Oxoglutarate + 5-Hydroxy-L-tryptophan <-> L-Glutamate + 5-Hydroxyindolepyruvate in the cytosol. 5-Hydroxy-L-tryptophan:2-oxoglutarate aminotransferase (EC 2.6.1.1, 2.6.1.57, 2.6.1.27), encoded by CP022479_1_1022 or CP022479_1_1476 or CP022479_1_209.
- 2-Oxoglutarate + (2S,4R)-2-amino-4-hydroxypentanedioate <-> L-Glutamate + (2R)-2-hydroxy-4-oxopentanedioate in the cytosol. L-erythro-4-Hydroxyglutamate:2-oxoglutarate aminotransferase (EC 2.6.1.1, 2.6.1.57, 2.6.1.27), encoded by CP022479_1_1022 or CP022479_1_1476 or CP022479_1_209.
- ETF-Reduced + (E)-Cinnamate -> H+ + ETF-Oxidized + Phenylpropanoate in the cytosol. 3-(aryl)acrylate reductase (EC 1.3.8.15), encoded by CP022479_1_352.
- ETF-Reduced + (2E)-3-(1H-indol-3-yl)prop-2-enoate -> H+ + ETF-Oxidized + 3-(1H-indol-3-yl)propanoate in the cytosol. 3-(aryl)acrylate reductase (EC 1.3.8.15), encoded by CP022479_1_352.
- ETF-Reduced + 4-Coumarate -> H+ + ETF-Oxidized + Phloretate in the cytosol. 3-(aryl)acrylate reductase (EC 1.3.8.15), encoded by CP022479_1_352.